Pyrimidine catabolism in Escherichia coli KTE61
Subsystem of AGORA2 Escherichia coli KTE61, a genome-scale metabolic model of Escherichia coli KTE61, version 2.01. It holds 16 reactions and 18 genes.

reaction | equation | compartment | EC | gene rule | PMID
ATP:2-deoxy-5-hydroxymethylcytidine-5-diphosphate phosphotransferase | 2-Deoxy-5-hydroxymethylcytidine-5-diphosphate + ATP ⇌ 2-Deoxy-5-hydroxymethylcytidine-5-triphosphate + ADP | cytosol | - | WP_000963837.1 | -
Cytosine Deaminase | cytosine + H2O + H+ → Ammonium + uracil | cytosol | 3.5.4.1 | A1SU_RS20505 or WP_001301240.1 | -
Pyrimidine-Nucleoside Phosphorylase (Uracil) | phosphate + Uridine ⇌ alpha-D-Ribose 1-phosphate + uracil | cytosol | 2.4.2.2, 2.4.2.3 | A1SU_RS02610 or WP_000045177.1 | -
dCTP aminohydrolase (dUMP-forming) | dCTP + 2 H2O → dUMP + Ammonium + Diphosphate | cytosol | - | A1SU_RS11520 or WP_000553555.1 | -
5-Nucleotidase (dUMP) | dUMP + H2O → Deoxyuridine + phosphate | cytosol | 3.1.3.5, 3.1.3.89 | A1SU_RS19845 or A1SU_RS08355 | -
Dihydropyrimidinase (5, 6-Dihydrouracil) | 5,6-dihydrouracil + H2O → N-carbamoyl-beta-alaninate + H+ | cytosol | 3.5.2.2 | A1SU_RS00680 | -
Dihydropyrimidinase (Dihydrothymine) | 5,6-dihydrothymine + H2O → 3-Ureidoisobutyrate + H+ | cytosol | 3.5.2.2 | A1SU_RS00680 | -
DUTP Diphosphatase | dUTP + H2O → dUMP + H+ + Diphosphate | cytosol | 3.6.1.-, 3.6.1.23, 3.6.1.9 | (A1SU_RS03535 or WP_000976070.1) or (A1SU_RS06380 or WP_001281927.1 or WP_001295291.1) | -
5-Methylcytosine aminohydrolase | 5-Methylcytosine + H2O + H+ → Ammonium + Thymine | cytosol | 3.5.4.1 | A1SU_RS20505 or WP_001301240.1 | -
Thymidine Phosphorylase | phosphate + Thymidine ⇌ 2-Deoxy-D-ribose 1-phosphate + Thymine | cytosol | 2.4.2.2, 2.4.2.4 | WP_000477811.1 or A1SU_RS22325 | -
5-Nucleotidase (UMP) | H2O + UMP → phosphate + Uridine | cytosol | 3.1.3.5 | A1SU_RS19845 | -
5-Nucleotidase (dCMP) | dCMP + H2O → Deoxycytidine + phosphate | cytosol | 3.1.3.5, 3.1.3.89 | A1SU_RS19845 | -
Deoxycytidine Deaminase | Deoxycytidine + H2O + H+ → Deoxyuridine + Ammonium | cytosol | 3.5.4.5 | (A1SU_RS11520 or WP_000553555.1) or A1SU_RS19605 | -
5-Nucleotidase (CMP) | CMP + H2O → Cytidine + phosphate | cytosol | 3.1.3.5, 3.1.3.91 | A1SU_RS19845 | -
Cytidine Deaminase | Cytidine + H2O + H+ → Ammonium + Uridine | cytosol | 3.5.4.5 | (WP_000553555.1 or A1SU_RS11520) or A1SU_RS19605 | -
5-Nucleotidase (dTMP) | dTMP + H2O → phosphate + Thymidine | cytosol | 3.1.3.35, 3.1.3.5, 3.1.3.89 | A1SU_RS19845 | -

Genes: WP_000963837.1, A1SU_RS20505, WP_001301240.1, WP_000553555.1, A1SU_RS11520, A1SU_RS19605, A1SU_RS00680, A1SU_RS03535, WP_000976070.1, A1SU_RS06380, WP_001281927.1, WP_001295291.1, A1SU_RS19845, A1SU_RS08355, A1SU_RS02610, WP_000045177.1, WP_000477811.1, A1SU_RS22325